C_scindens_ATCC35704 (cumbof/muODE): 1,5-anhydrofructose degradation
Organism: an organism or community that the file does not name
5 reactions and 2 genes.

- D-glucose-6-phosphate ⇌ D-fructose-6-phosphate in the cytosol. D-glucose-6-phosphate aldose-ketose-isomerase (EC 5.3.1.9), encoded by CP036170_1_982. KEGG R00771; MetaNetX MNXR106678.
- beta-D-Glucose 6-phosphate ⇌ D-fructose-6-phosphate in the cytosol. beta-D-Glucose 6-phosphate ketol-isomerase (EC 5.3.1.9), encoded by CP036170_1_982.
- ATP + D-Mannose → H+ + ADP + D-mannose-6-phosphate in the cytosol. ATP:D-mannose 6-phosphotransferase (EC 2.7.1.1, 2.7.1.2), encoded by CP036170_1_49. KEGG R01326; MetaNetX MNXR95795.
- D-glucose-6-phosphate ⇌ beta-D-Glucose 6-phosphate in the cytosol. alpha-D-Glucose 6-phosphate ketol-isomerase (EC 5.3.1.9), encoded by CP036170_1_982.
- 6-O-phosphonato-alpha-D-glucopyranose ⇌ 6-O-phosphonato-beta-D-fructofuranose in the cytosol. alpha-D-Glucose 6-phosphate ketol-isomerase (EC 5.3.1.9), encoded by CP036170_1_982.